Polyprenyl Metabolism in an organism or community that the file does not name
Subsystem of SRR9275272.asm1 (Gibbons-Lab/2021_microbiome_course_data), a genome-scale metabolic model of an organism or community that the file does not name. It holds 8 reactions and 4 genes.
The model file names no subsystems; reactions are grouped by the subsystem or pathway that their identifiers have in BiGG, VMH, KEGG or MetaCyc, so a group may be only a fragment of its pathway.

1. HMEDS
   2-C-methyl-D-erythritol 2,4-cyclodiphosphate + 2 Reduced ferredoxin => 2 Oxidized ferredoxin + H2O + Hmbpp c  (cytosol)
   Genes: k141_85_178

2. HMEDR
   2 H+ + Hmbpp c + NADH => H2O + Isopentenyl diphosphate + NAD+  (cytosol)
   Genes: k141_54_81

3. DCPDPS
   Farnesyl diphosphate + 7 Isopentenyl diphosphate => (E,E,E,E,E,E,E,Z,Z) Decaprenyl diphosphate + 7 Diphosphate  (cytosol)

4. UDPDPS2
   (E,E,E,E,E,E,E,Z,Z) Decaprenyl diphosphate + Isopentenyl diphosphate + H+ => Diphosphate + Undecaprenyl diphosphate  (cytosol)
   Genes: k141_20_16

5. Decaprenyl synthase, EC 2.5.1.91
   Farnesyl diphosphate + 7 Isopentenyl diphosphate => All trans Decaprenyl diphosphate + 7 Diphosphate  (cytosol)
   Genes: k141_20_16 or k141_72_219

6. Undecaprenyl-diphosphate synthase
   All trans Decaprenyl diphosphate + Isopentenyl diphosphate + H+ => Diphosphate + Undecaprenyl diphosphate  (cytosol)
   Genes: k141_20_16

7. IPDPUDCT
   Geranylgeranyl diphosphate + 7 Isopentenyl diphosphate + H+ => 7 Diphosphate + Undecaprenyl diphosphate  (cytosol)
   Genes: k141_20_16

8. 2C-methyl-D-erythritol 2,4 cyclodiphosphate dehydratase
   2-C-methyl-D-erythritol 2,4-cyclodiphosphate + H+ => 1-hydroxy-2-methyl-2-(E)-butenyl 4-diphosphate + H2O  (cytosol)
   Genes: k141_85_178

Genes: k141_20_16, k141_72_219, k141_54_81, k141_85_178